Transport [c, g] in Saccharomyces cerevisiae S288C
Subsystem of The Consensus Genome-Scale Metabolic Model of Yeast (hongzhonglu/digital_cell_course), a genome-scale metabolic model of Saccharomyces cerevisiae S288C. It holds 16 reactions and 4 genes.

- GDP-alpha-D-mannose [cytoplasm] + GMP [Golgi] => GDP-alpha-D-mannose [Golgi] + GMP [cytoplasm]. GDP-mannose antiport, encoded by VRG4 [YGL225W]. PMID 9395539.
- GDP-alpha-D-mannose [cytoplasm] <=> GDP-alpha-D-mannose [Golgi]. GDP-alpha-D-mannose transport, encoded by VRG4 [YGL225W].
- UDP-D-galactose [cytoplasm] => UDP-D-galactose [Golgi]. UDPgalactose transport, encoded by HUT1 [YPL244C]. PMID 11284009.
- GDP [Golgi] <=> GDP [cytoplasm]. GDP transport, no gene assigned.
- H+ [cytoplasm] <=> H+ [Golgi]. H+ diffusion, no gene assigned.
- H2O [cytoplasm] <=> H2O [Golgi]. water diffusion, no gene assigned.
- ceramide backbone [Golgi] => ceramide backbone [cytoplasm]. ceramide transport, no gene assigned. pseudo-reaction part of the SLIMEr formalism (PR #112); units in mg/gDWh
- inositol phosphomannosylinositol phosphoceramide backbone [Golgi] => inositol phosphomannosylinositol phosphoceramide backbone [cytoplasm]. inositol phosphomannosylinositol phosphoceramide transport, no gene assigned. pseudo-reaction part of the SLIMEr formalism (PR #112); units in mg/gDWh
- inositol-P-ceramide backbone [Golgi] => inositol-P-ceramide backbone [cytoplasm]. inositol-P-ceramide transport, no gene assigned. pseudo-reaction part of the SLIMEr formalism (PR #112); units in mg/gDWh
- mannosylinositol phosphorylceramide backbone [Golgi] => mannosylinositol phosphorylceramide backbone [cytoplasm]. mannosylinositol phosphorylceramide transport, no gene assigned. pseudo-reaction part of the SLIMEr formalism (PR #112); units in mg/gDWh
- H2O [Golgi] + Ca(2+) [cytoplasm] + ATP [Golgi] => H+ [Golgi] + phosphate [Golgi] + Ca(2+) [Golgi] + ADP [Golgi]. Calcium-transporting ATPase 2 (EC 3.6.3.8) (Golgi Ca(2+)-ATPase), encoded by PMR1 [YGL167C]. added after new annotation (PR #142)
- ATP [cytoplasm] + H2O [cytoplasm] + Cu2(+) [cytoplasm] => ADP [cytoplasm] + H+ [cytoplasm] + phosphate [cytoplasm] + Cu2(+) [Golgi]. Copper-transporting ATPase (EC 3.6.3.54) (Cu(2+)-ATPase), encoded by CCC2 [YDR270W]. added after new annotation (PR #142)
- phosphate [cytoplasm] <=> phosphate [Golgi]. phosphate transport, no gene assigned. added after Gapfilling (PR #185); rhea:32823; unknown transporter
- UDP [cytoplasm] <=> UDP [Golgi]. UDP transport, no gene assigned. added after Gapfilling (PR #185); unknown transporter
- UMP [cytoplasm] <=> UMP [Golgi]. UMP transport, no gene assigned. added after Gapfilling (PR #185); rhea:27926; unknown transporter
- UDP-N-acetyl-alpha-D-glucosamine [cytoplasm] <=> UDP-N-acetyl-alpha-D-glucosamine [Golgi]. UDP-N-acetyl-alpha-D-glucosamine transport, no gene assigned. added after Gapfilling (PR #185); seed:rxn09342; unknown transporter

Genes: VRG4, HUT1, PMR1, CCC2